KBase model GCF_000184435.1: beta-Alanine metabolism
Organism: Mycolicibacterium gilvum Spyr1
6 reactions and 42 genes.
The model file names no subsystems; reactions are grouped by the subsystem or pathway that their identifiers have in BiGG, VMH, KEGG or MetaCyc, so a group may be only a fragment of its pathway.

1. 3-Oxopropanoate:NAD+ oxidoreductase (decarboxylating, CoA-acetylating) (rxn00501_c0), EC 1.2.1.18, 1.2.1.27
   NAD + CoA + 3-Oxopropanoate <-> NADH + CO2 + Acetyl-CoA  (cytosol)
   Genes: MSPYR1_RS01940 or MSPYR1_RS21760

2. L-Alanine:3-oxopropanoate aminotransferase (rxn00656_c0), EC 2.6.1.18
   L-Alanine + 3-Oxopropanoate <-> Pyruvate + beta-Alanine  (cytosol)
   Genes: MSPYR1_RS21015

3. 3-aminopropanal:NAD+ oxidoreductase (rxn00653_c0), EC 1.2.1.-, 1.2.1.19, 1.2.1.3
   NADH + 2 H+ + beta-Alanine <-> H2O + NAD + 3-Aminopropanal  (cytosol)
   Genes: MSPYR1_RS04795 and MSPYR1_RS21465 and MSPYR1_RS03160 and MSPYR1_RS18405 and MSPYR1_RS18140 and MSPYR1_RS01595 and MSPYR1_RS05770 and MSPYR1_RS17045 and MSPYR1_RS00440 and MSPYR1_RS09475 and MSPYR1_RS00885 and MSPYR1_RS17200 and MSPYR1_RS06400 and MSPYR1_RS19290

4. (R)-Pantoate:beta-alanine ligase (AMP-forming) (rxn01791_c0), EC 6.3.2.1
   ATP + beta-Alanine + Pantoate -> PPi + AMP + 2 H+ + PAN  (cytosol)
   Genes: MSPYR1_RS23310

5. 3-Hydroxypropionyl-CoA hydro-lyase (rxn02181_c0), EC 4.2.1.116, 4.2.1.17
   3-Hydroxypropanoyl-CoA <-> H2O + Acrylyl-CoA  (cytosol)
   Genes: MSPYR1_RS18215 and MSPYR1_RS04630 and MSPYR1_RS17805 and MSPYR1_RS19195 and MSPYR1_RS05565 and MSPYR1_RS11055 and MSPYR1_RS09175 and MSPYR1_RS18245 and MSPYR1_RS22130 and MSPYR1_RS18265 and MSPYR1_RS07615 and MSPYR1_RS21180 and MSPYR1_RS16630 and MSPYR1_RS24525 and MSPYR1_RS09120 and MSPYR1_RS22340 and MSPYR1_RS09755 and MSPYR1_RS08960 and MSPYR1_RS18230 and MSPYR1_RS04505 and MSPYR1_RS07575 and MSPYR1_RS13055 and MSPYR1_RS18260

6. L-aspartate 1-carboxy-lyase (beta-alanine-forming) (rxn00346_c0), EC 4.1.1.11, 4.1.1.15
   L-Aspartate + H+ -> CO2 + beta-Alanine  (cytosol)
   Genes: MSPYR1_RS23305